Pathway: Metabolic pathways - Mycobacterium dioxanotrophicus (part 7 of 9)
KEGG pathway mdx01100
Organism: Mycobacterium dioxanotrophicus (Prokaryotes > Bacteria > Actinomycetota > Mycobacterium)
Derived from the reference map by orthology, which does not show that the pathway is active here.

Further reactions
* 2-Deoxy-5-keto-D-gluconic acid 6-phosphate <=> 2-Deoxy-5-keto-D-gluconic acid. 2-Deoxy-5-keto-D-gluconic acid + ATP <=> 2-Deoxy-5-keto-D-gluconic acid 6-phosphate + ADP (R05661, EC 2.7.1.92). Catalysed by 5-dehydro-2-deoxygluconokinase: BTO20_11790.
* D-Fructose 6-phosphate <=> D-Fructose 1,6-bisphosphate. Diphosphate + D-Fructose 6-phosphate <=> Orthophosphate + D-Fructose 1,6-bisphosphate (R00764, EC 2.7.1.90). Catalysed by ATP-dependent phosphofructokinase / diphosphate-dependent phosphofructokinase: BTO20_03420, BTO20_23555.
* GTP <=> GMP. GTP + H2O <=> GMP + Diphosphate (R00426, EC 3.6.1.9). Catalysed by nucleoside triphosphate diphosphatase: BTO20_07655.
* GTP <=> Guanosine 3'-diphosphate 5'-triphosphate. ATP + GTP <=> AMP + Guanosine 3'-diphosphate 5'-triphosphate (R00429, EC 2.7.6.5). Catalysed by GTP diphosphokinase / guanosine-3',5'-bis(diphosphate) 3'-diphosphatase: BTO20_19225.
* Guanosine 3'-diphosphate 5'-triphosphate <=> Guanosine 3',5'-bis(diphosphate). Guanosine 3'-diphosphate 5'-triphosphate + H2O <=> Guanosine 3',5'-bis(diphosphate) + Orthophosphate (R03409, EC 3.6.1.11, 3.6.1.40). Catalysed by exopolyphosphatase / guanosine-5'-triphosphate,3'-diphosphate pyrophosphatase: BTO20_05015, BTO20_07720.
* Guanosine 3',5'-bis(diphosphate) <=> GDP. Guanosine 3',5'-bis(diphosphate) + H2O <=> GDP + Diphosphate (R00336, EC 3.1.7.2). Catalysed by GTP diphosphokinase / guanosine-3',5'-bis(diphosphate) 3'-diphosphatase: BTO20_19225.
* GTP <=> 3',5'-Cyclic GMP. GTP <=> 3',5'-Cyclic GMP + Diphosphate (R00434, EC 4.6.1.1). Catalysed by adenylate cyclase: BTO20_03840, BTO20_09395, BTO20_10460, BTO20_12865, BTO20_17690, BTO20_27520, BTO20_32415.
* Guanosine <=> Guanine. Guanosine + H2O <=> Guanine + D-Ribose (R01677, EC 3.2.2.1). Catalysed by purine nucleosidase: BTO20_27260.
* Guanine <=> GMP. GMP + Diphosphate <=> Guanine + 5-Phospho-alpha-D-ribose 1-diphosphate (R01229, EC 2.4.2.8). Catalysed by hypoxanthine phosphoribosyltransferase: BTO20_04055.
* Xanthosine <=> Xanthine. Xanthosine + H2O <=> Xanthine + D-Ribose (R02143, EC 3.2.2.1). Catalysed by purine nucleosidase: BTO20_27260.
* Xanthine <=> Xanthosine 5'-phosphate. Xanthosine 5'-phosphate + Diphosphate <=> Xanthine + 5-Phospho-alpha-D-ribose 1-diphosphate (R02142, EC 2.4.2.8). Catalysed by hypoxanthine phosphoribosyltransferase: BTO20_04055.
* Xanthosine 5'-phosphate <=> Xanthosine. Xanthosine 5'-phosphate + H2O <=> Xanthosine + Orthophosphate (R02719, EC 3.1.3.5). Catalysed by 5'-nucleotidase: BTO20_23100; 5'/3'-nucleotidase: BTO20_03515.
* Xanthosine <=> Xanthine. Xanthosine + Orthophosphate <=> Xanthine + alpha-D-Ribose 1-phosphate (R02297, EC 2.4.2.1). Catalysed by purine-nucleoside phosphorylase: BTO20_26820.
* dGTP <=> dGMP. dGTP + H2O <=> dGMP + Diphosphate (R01855, EC 3.6.1.-). Catalysed by XTP/dITP diphosphohydrolase: BTO20_10050.
* dGTP <=> Deoxyguanosine. dGTP + H2O <=> Deoxyguanosine + Triphosphate (R01856, EC 3.1.5.1). Catalysed by dGTPase: BTO20_12495.
* Deoxyguanosine <=> dGMP. dGMP + H2O <=> Deoxyguanosine + Orthophosphate (R01968, EC 3.1.3.5). Catalysed by 5'-nucleotidase: BTO20_23100; 5'/3'-nucleotidase: BTO20_03515.
* Deoxyguanosine <=> Guanine. Deoxyguanosine + Orthophosphate <=> Guanine + 2-Deoxy-D-ribose 1-phosphate (R01969, EC 2.4.2.1). Catalysed by purine-nucleoside phosphorylase: BTO20_26820.
* Dihydrofolate <=> Folate. Dihydrofolate + NAD+ <=> Folate + NADH + H+ (R02235, EC 1.5.1.3). Catalysed by dihydrofolate reductase: BTO20_22300.
* Folate <=> Tetrahydrofolate. Tetrahydrofolate + 2 NAD+ <=> Folate + 2 NADH + 2 H+ (R00937, EC 1.5.1.3). Catalysed by dihydrofolate reductase: BTO20_22300.
* Tetrahydrofolate <=> 10-Formyltetrahydrofolate. 10-Formyltetrahydrofolate + H2O <=> Formate + Tetrahydrofolate (R00944, EC 3.5.1.10). Catalysed by formyltetrahydrofolate deformylase: BTO20_24285, BTO20_27630.
* Folinic acid <=> 5,10-Methenyltetrahydrofolate. ATP + Folinic acid + H+ <=> ADP + Orthophosphate + 5,10-Methenyltetrahydrofolate (R02301, EC 6.3.3.2). Catalysed by 5-formyltetrahydrofolate cyclo-ligase: BTO20_07405.
* Tetrahydrofolate <=> 10-Formyltetrahydrofolate. L-Methionyl-tRNA + 10-Formyltetrahydrofolate <=> Tetrahydrofolate + N-Formylmethionyl-tRNA (R03940, EC 2.1.2.9). Catalysed by methionyl-tRNA formyltransferase: BTO20_18680.
* Tetrahydrofolate <=> 5,10-Methenyltetrahydrofolate. 5'-Phosphoribosylglycinamide + 5,10-Methenyltetrahydrofolate + H2O <=> 5'-Phosphoribosyl-N-formylglycinamide + Tetrahydrofolate (R04326, EC 2.1.2.2). Catalysed by phosphoribosylglycinamide formyltransferase 1: BTO20_28890.
* Folate <=> Tetrahydrofolate. Tetrahydrofolate + 2 NADP+ <=> Folate + 2 NADPH + 2 H+ (R00940, EC 1.5.1.3). Catalysed by dihydrofolate reductase: BTO20_22300.
* Dihydrofolate <=> Folate. Dihydrofolate + NADP+ <=> Folate + NADPH + H+ (R02236, EC 1.5.1.3). Catalysed by dihydrofolate reductase: BTO20_22300.
* L-Methionine <=> Methanethiol. O-Acetyl-L-homoserine + Methanethiol <=> L-Methionine + Acetate (R00651, EC 2.5.1.49). Catalysed by O-acetylhomoserine (thiol)-lyase: BTO20_27090, BTO20_35200.
* Methanethiol <=> Hydrogen sulfide. Methanethiol + Oxygen + H2O <=> Hydrogen sulfide + Formaldehyde + Hydrogen peroxide (R01851, EC 1.8.3.4). Catalysed by methanethiol oxidase: BTO20_00865.
* Thiosulfate <=> Sulfite. Thiosulfate + Cyanide ion <=> Sulfite + Thiocyanate (R01931, EC 2.8.1.1). Catalysed by thiosulfate/3-mercaptopyruvate sulfurtransferase: BTO20_17715, BTO20_26180, BTO20_30525.
* Adenylyl sulfate <=> P1,P4-Bis(5'-adenosyl)tetraphosphate. Adenylyl sulfate + ATP <=> Sulfate + P1,P4-Bis(5'-adenosyl)tetraphosphate (R01618, EC 2.7.7.53). Catalysed by ATP adenylyltransferase: BTO20_19350.
* AMP <=> Adenosine. ATP + Adenosine <=> ADP + AMP (R00185, EC 2.7.1.20). Catalysed by adenosine kinase: BTO20_13410.
* Adenosine <=> Adenine. Adenosine + H2O <=> Adenine + D-Ribose (R01245, EC 3.2.2.1). Catalysed by purine nucleosidase: BTO20_27260.
* Adenosine <=> Adenine. Adenosine + Orthophosphate <=> Adenine + alpha-D-Ribose 1-phosphate (R01561, EC 2.4.2.1). Catalysed by purine-nucleoside phosphorylase: BTO20_26820; purine-nucleoside/S-methyl-5'-thioadenosine phosphorylase / adenosine deaminase: BTO20_13645.
* AMP <=> Adenine. AMP + Diphosphate <=> Adenine + 5-Phospho-alpha-D-ribose 1-diphosphate (R00190, EC 2.4.2.7). Catalysed by adenine phosphoribosyltransferase: BTO20_19230.
* P1,P4-Bis(5'-adenosyl)tetraphosphate <=> ADP. ADP + ATP <=> Orthophosphate + P1,P4-Bis(5'-adenosyl)tetraphosphate (R00126, EC 2.7.7.53). Catalysed by ATP adenylyltransferase: BTO20_19350.
* ATP <=> AMP. ATP + H2O <=> AMP + Diphosphate (R00087, EC 3.6.1.9). Catalysed by nucleoside triphosphate diphosphatase: BTO20_07655.
* ATP <=> 3',5'-Cyclic AMP. ATP <=> 3',5'-Cyclic AMP + Diphosphate (R00089, EC 4.6.1.1). Catalysed by adenylate cyclase: BTO20_03840, BTO20_09395, BTO20_10460, BTO20_12865, BTO20_17690, BTO20_27520, BTO20_32415.
* dADP <=> dAMP. ATP + dAMP <=> ADP + dADP (R01547, EC 2.7.4.3). Catalysed by adenylate kinase: BTO20_28170.
* dAMP <=> Deoxyadenosine. dAMP + H2O <=> Deoxyadenosine + Orthophosphate (R02088, EC 3.1.3.5). Catalysed by 5'-nucleotidase: BTO20_23100; 5'/3'-nucleotidase: BTO20_03515.
* Deoxyadenosine <=> Deoxyinosine. Deoxyadenosine + H2O <=> Deoxyinosine + Ammonia (R02556, EC 3.5.4.4). Catalysed by adenosine deaminase: BTO20_26910.
* Deoxyadenosine <=> Adenine. Deoxyadenosine + Orthophosphate <=> Adenine + 2-Deoxy-D-ribose 1-phosphate (R02557, EC 2.4.2.1). Catalysed by purine-nucleoside phosphorylase: BTO20_26820.
* Dimethyl sulfone <=> Methanesulfonic acid. Dimethyl sulfone + 2 Reduced FMN + 2 Oxygen <=> Methanesulfonic acid + Formaldehyde + 2 FMN + 2 H2O (R10203, EC 1.14.14.35). Catalysed by dimethylsulfone monooxygenase: BTO20_28905.
* Methanesulfonic acid <=> Sulfite. Methanesulfonic acid + Reduced FMN + Oxygen <=> FMN + Sulfite + H2O + Formaldehyde (R10206, EC 1.14.14.34, 1.14.14.5). Catalysed by FMN reductase: BTO20_04010, BTO20_10385, BTO20_12625, BTO20_15155; alkanesulfonate monooxygenase: BTO20_22440.
* Methanethiol <=> Dimethyl sulfide. S-Adenosyl-L-methionine + Methanethiol <=> S-Adenosyl-L-homocysteine + Dimethyl sulfide (R11546, EC 2.1.1.334). Catalysed by methanethiol S-methyltransferase: BTO20_12690.
* Cob(I)yrinate a,c diamide <=> Adenosyl cobyrinate a,c diamide. Cob(I)yrinate a,c diamide + ATP <=> Adenosyl cobyrinate a,c diamide + Triphosphate (R05220, EC 2.5.1.17). Catalysed by cob(I)alamin adenosyltransferase: BTO20_09895; cob(I)alamin adenosyltransferase: BTO20_22570.
* 1-(5'-Phosphoribosyl)-5-amino-4-imidazolecarboxamide <=> 5-Amino-4-imidazolecarboxyamide. 1-(5'-Phosphoribosyl)-5-amino-4-imidazolecarboxamide + Diphosphate <=> 5-Amino-4-imidazolecarboxyamide + 5-Phospho-alpha-D-ribose 1-diphosphate (R04378, EC 2.4.2.7). Catalysed by adenine phosphoribosyltransferase: BTO20_19230.
* Inosine <=> Hypoxanthine. Inosine + H2O <=> Hypoxanthine + D-Ribose (R01770, EC 3.2.2.1). Catalysed by purine nucleosidase: BTO20_27260.
* Hypoxanthine <=> Deoxyinosine. Deoxyinosine + Orthophosphate <=> Hypoxanthine + 2-Deoxy-D-ribose 1-phosphate (R02748, EC 2.4.2.1). Catalysed by purine-nucleoside phosphorylase: BTO20_26820.
* IMP <=> Hypoxanthine. IMP + Diphosphate <=> Hypoxanthine + 5-Phospho-alpha-D-ribose 1-diphosphate (R01132, EC 2.4.2.8). Catalysed by hypoxanthine phosphoribosyltransferase: BTO20_04055.
* IMP <=> GMP. IMP + Ammonia + NADP+ <=> GMP + NADPH + H+ (R01134, EC 1.7.1.7). Catalysed by GMP reductase: BTO20_15530.
* Dimethylallyl diphosphate <=> tRNA containing 6-isopentenyladenosine. Dimethylallyl diphosphate + tRNA adenine <=> Diphosphate + tRNA containing 6-isopentenyladenosine (R01122, EC 2.5.1.75). Catalysed by tRNA dimethylallyltransferase: BTO20_21985.
* 3-Methyl-2-oxobutanoic acid <=> L-Valine. L-Valine + Pyruvate <=> 3-Methyl-2-oxobutanoic acid + L-Alanine (R01215, EC 2.6.1.66). Catalysed by alanine-synthesizing transaminase: BTO20_32780.
* 3-Methyl-2-oxobutanoic acid <=> [Dihydrolipoyllysine-residue (2-methylpropanoyl)transferase] S-(2-methylpropanoyl)dihydrolipoyllysine. 3-Methyl-2-oxobutanoic acid + Enzyme N6-(lipoyl)lysine <=> [Dihydrolipoyllysine-residue (2-methylpropanoyl)transferase] S-(2-methylpropanoyl)dihydrolipoyllysine + CO2 (R01701, EC 1.2.4.4). Catalysed by 2-oxoisovalerate dehydrogenase E1 component subunit alpha: BTO20_11095; 2-oxoisovalerate dehydrogenase E1 component subunit beta: BTO20_11100; 2-oxoisovalerate dehydrogenase E1 component: BTO20_23020.
* 2-Oxobutanoate <=> 2-(alpha-Hydroxypropyl)thiamine diphosphate. 2-Oxobutanoate + Thiamin diphosphate <=> 2-(alpha-Hydroxypropyl)thiamine diphosphate + CO2 (R10996, EC 1.2.4.4). Catalysed by 2-oxoisovalerate dehydrogenase E1 component subunit alpha: BTO20_11095; 2-oxoisovalerate dehydrogenase E1 component subunit beta: BTO20_11100; 2-oxoisovalerate dehydrogenase E1 component: BTO20_23020.
* 2-(alpha-Hydroxypropyl)thiamine diphosphate <=> Enzyme N6-(S-propyldihydrolipoyl)lysine. 2-(alpha-Hydroxypropyl)thiamine diphosphate + Enzyme N6-(lipoyl)lysine <=> Enzyme N6-(S-propyldihydrolipoyl)lysine + Thiamin diphosphate (R10997, EC 1.2.4.4). Catalysed by 2-oxoisovalerate dehydrogenase E1 component subunit alpha: BTO20_11095; 2-oxoisovalerate dehydrogenase E1 component subunit beta: BTO20_11100; 2-oxoisovalerate dehydrogenase E1 component: BTO20_23020.
* (S)-3-Methyl-2-oxopentanoic acid <=> [Dihydrolipoyllysine-residue (2-methylpropanoyl)transferase] S-(2-methylbutanoyl)dihydrolipoyllysine. (S)-3-Methyl-2-oxopentanoic acid + Enzyme N6-(lipoyl)lysine <=> [Dihydrolipoyllysine-residue (2-methylpropanoyl)transferase] S-(2-methylbutanoyl)dihydrolipoyllysine + CO2 (R04225, EC 1.2.4.4). Catalysed by 2-oxoisovalerate dehydrogenase E1 component subunit alpha: BTO20_11095; 2-oxoisovalerate dehydrogenase E1 component subunit beta: BTO20_11100; 2-oxoisovalerate dehydrogenase E1 component: BTO20_23020.
* (S)-2-Methylbutanoyl-CoA <=> [Dihydrolipoyllysine-residue (2-methylpropanoyl)transferase] S-(2-methylbutanoyl)dihydrolipoyllysine. (S)-2-Methylbutanoyl-CoA + Enzyme N6-(dihydrolipoyl)lysine <=> CoA + [Dihydrolipoyllysine-residue (2-methylpropanoyl)transferase] S-(2-methylbutanoyl)dihydrolipoyllysine (R03174, EC 2.3.1.168). Catalysed by 2-oxoisovalerate dehydrogenase E2 component (dihydrolipoyl transacylase): BTO20_11105.
* D-Fructose <=> D-Fructose 6-phosphate. ATP + D-Fructose <=> ADP + D-Fructose 6-phosphate (R00760, EC 2.7.1.4). Catalysed by fructokinase: BTO20_22810, BTO20_29190.
* D-Fructose 1-phosphate <=> Glycerone phosphate. D-Fructose 1-phosphate <=> Glycerone phosphate + D-Glyceraldehyde (R02568, EC 4.1.2.13). Catalysed by fructose-bisphosphate aldolase, class I: BTO20_16280; fructose-bisphosphate aldolase, class II: BTO20_03385, BTO20_32245.
* D-Fructose <=> D-Fructose 1-phosphate. Protein N(pi)-phospho-L-histidine + D-Fructose <=> Protein histidine + D-Fructose 1-phosphate (R03232, EC 2.7.1.202). Catalysed by fructose PTS system EIIBC or EIIC component: BTO20_35770.
* alpha-D-Glucose <=> beta-D-Glucose (R01602, EC 5.1.3.3). Catalysed by aldose 1-epimerase: BTO20_19380, BTO20_32455.
* beta-D-Glucose <=> beta-D-Glucose 6-phosphate. ATP + beta-D-Glucose <=> ADP + beta-D-Glucose 6-phosphate (R01600, EC 2.7.1.2). Catalysed by glucokinase: BTO20_07210.
* beta-D-Glucose <=> beta-D-Glucose 6-phosphate. Polyphosphate + beta-D-Glucose <=> Polyphosphate + beta-D-Glucose 6-phosphate (R02187, EC 2.7.1.63). Catalysed by polyphosphate glucokinase: BTO20_21340.
* alpha-D-Glucose 6-phosphate <=> alpha-D-Glucose. Protein N(pi)-phospho-L-histidine + D-Glucose <=> Protein histidine + alpha-D-Glucose 6-phosphate (R02738, EC 2.7.1.199). Catalysed by sugar PTS system EIIA component: BTO20_24650.
* CTP <=> CMP. CTP + H2O <=> CMP + Diphosphate (R00515, EC 3.6.1.9, 3.6.1.-). Catalysed by nucleoside triphosphate diphosphatase: BTO20_07655; nucleoside triphosphate pyrophosphatase: BTO20_26150.
* CMP <=> Cytidine. CMP + H2O <=> Cytidine + Orthophosphate (R00511, EC 3.1.3.5). Catalysed by 5'-nucleotidase: BTO20_23100; 5'/3'-nucleotidase: BTO20_03515.
* Cytidine <=> Uridine. Cytidine + H2O <=> Uridine + Ammonia (R01878, EC 3.5.4.5). Catalysed by cytidine deaminase: BTO20_05855, BTO20_06820, BTO20_26940.
* Uracil <=> Cytosine. Cytosine + H2O <=> Uracil + Ammonia (R00974, EC 3.5.4.1). Catalysed by cytosine/creatinine deaminase: BTO20_11690.
* CDP <=> CMP. ATP + CMP <=> ADP + CDP (R00512, EC 2.7.4.25). Catalysed by CMP/dCMP kinase: BTO20_14780.
* dCTP <=> dUTP. dCTP + H2O <=> dUTP + Ammonia (R02325, EC 3.5.4.13). Catalysed by dCTP deaminase: BTO20_32845.
* dUDP <=> dUMP. ATP + dUMP <=> ADP + dUDP (R02098, EC 2.7.4.9). Catalysed by dTMP kinase: BTO20_25900.
* Cadaverine <=> 5-Aminopentanal. Cadaverine + H2O + Oxygen <=> 5-Aminopentanal + Ammonia + Hydrogen peroxide (R06740, EC 1.4.3.21). Catalysed by primary-amine oxidase: BTO20_08905, BTO20_14255, BTO20_28245, BTO20_29515.
* L-Serine <=> Dehydroalanine. L-Serine <=> Dehydroalanine + H2O (R00590, EC 4.3.1.17). Catalysed by L-serine dehydratase: BTO20_10225, BTO20_27635, BTO20_32595.
* L-Serine <=> L-Cysteine. L-Serine + Hydrogen sulfide <=> L-Cysteine + H2O (R00891, EC 4.2.1.22). Catalysed by cystathionine beta-synthase: BTO20_08150.
* L-Serine <=> 5,10-Methylenetetrahydromethanopterin. L-Serine + 5,6,7,8-Tetrahydromethanopterin <=> 5,10-Methylenetetrahydromethanopterin + Glycine + H2O (R09099, EC 2.1.2.1). Catalysed by glycine hydroxymethyltransferase: BTO20_08245, BTO20_27645, BTO20_32600.
* D-Glycerate <=> 2-Hydroxy-3-oxopropanoate. D-Glycerate + NAD+ <=> 2-Hydroxy-3-oxopropanoate + NADH + H+ (R01745, EC 1.1.1.60). Catalysed by 2-hydroxy-3-oxopropionate reductase: BTO20_17380, BTO20_37170.
* D-Glycerate <=> 2-Hydroxy-3-oxopropanoate. D-Glycerate + NADP+ <=> 2-Hydroxy-3-oxopropanoate + NADPH + H+ (R01747, EC 1.1.1.60). Catalysed by 2-hydroxy-3-oxopropionate reductase: BTO20_17380, BTO20_37170.
* Chitobiose <=> N-Acetyl-D-glucosamine. Chitobiose + H2O <=> 2 N-Acetyl-D-glucosamine (R00022, EC 3.2.1.52). Catalysed by beta-N-acetylhexosaminidase: BTO20_06250, BTO20_06265, BTO20_34695.
* Uroporphyrinogen I <=> Coproporphyrinogen I. Uroporphyrinogen I <=> Coproporphyrinogen I + 4 CO2 (R04972, EC 4.1.1.37). Catalysed by uroporphyrinogen decarboxylase: BTO20_21230.
* Protoporphyrin <=> Magnesium protoporphyrin. ATP + Protoporphyrin + Magnesium cation + H2O <=> ADP + Orthophosphate + Magnesium protoporphyrin + 2 H+ (R03877, EC 6.6.1.1). Catalysed by magnesium chelatase subunit D: BTO20_22575; magnesium chelatase subunit I: BTO20_28865.
* Heme <=> Heme O. Heme + H2O + trans,trans-Farnesyl diphosphate <=> Heme O + Diphosphate (R07411, EC 2.5.1.141). Catalysed by heme o synthase: BTO20_18475.
* Heme O <=> Heme A. Heme O + H2O + 2 Acceptor <=> Heme A + 2 Reduced acceptor (R07412, EC 1.17.99.9). Catalysed by heme a synthase: BTO20_18455.
* Heme <=> Biliverdin. Heme + 6 Reduced ferredoxin + 3 Oxygen + 6 H+ <=> Biliverdin + Fe2+ + CO + 6 Oxidized ferredoxin + 3 H2O (R11579, EC 1.14.15.20). Catalysed by heme oxygenase (biliverdin-producing, ferredoxin): BTO20_21115.
* L-Proline <=> Hydroxyproline. L-Proline + 2-Oxoglutarate + Oxygen <=> Hydroxyproline + Succinate + CO2 (R01252, EC 1.14.11.2). Catalysed by prolyl 4-hydroxylase: BTO20_09660.
* Hydroxyproline <=> L-1-Pyrroline-3-hydroxy-5-carboxylate. Hydroxyproline + NAD+ <=> L-1-Pyrroline-3-hydroxy-5-carboxylate + NADH + H+ (R03291, EC 1.5.1.2). Catalysed by pyrroline-5-carboxylate reductase: BTO20_05030.
* Hydroxyproline <=> L-1-Pyrroline-3-hydroxy-5-carboxylate. Hydroxyproline + NADP+ <=> L-1-Pyrroline-3-hydroxy-5-carboxylate + NADPH + H+ (R03293, EC 1.5.1.2). Catalysed by pyrroline-5-carboxylate reductase: BTO20_05030.
* L-Proline <=> D-Proline (R01255, EC 5.1.1.4). Catalysed by proline racemase: BTO20_28805.
* alpha-D-Ribose 1-phosphate <=> D-Ribose 5-phosphate (R01057, EC 5.4.2.2). Catalysed by phosphoglucomutase: BTO20_24555.
* UMP <=> UTP. UTP + H2O <=> UMP + Diphosphate (R00662, EC 3.6.1.9, 3.6.1.-). Catalysed by nucleoside triphosphate diphosphatase: BTO20_07655; nucleoside triphosphate pyrophosphatase: BTO20_26150.
* UMP <=> Uridine. UMP + H2O <=> Uridine + Orthophosphate (R00963, EC 3.1.3.5). Catalysed by 5'-nucleotidase: BTO20_23100; 5'/3'-nucleotidase: BTO20_03515.
* UMP <=> Uracil. UMP + Diphosphate <=> Uracil + 5-Phospho-alpha-D-ribose 1-diphosphate (R00966, EC 2.4.2.9). Catalysed by uracil phosphoribosyltransferase: BTO20_16460, BTO20_26840; pyrimidine operon attenuation protein / uracil phosphoribosyltransferase: BTO20_18785.
* Thiamin diphosphate <=> Thiamin monophosphate. Thiamin diphosphate + H2O <=> Thiamin monophosphate + Orthophosphate (R00615, EC 3.6.1.-). Catalysed by ribosome biogenesis GTPase / thiamine phosphate phosphatase: BTO20_25810.
* Thiamin diphosphate <=> Thiamin triphosphate. Thiamin diphosphate + ADP <=> Thiamin triphosphate + AMP (R11319, EC 2.7.4.3). Catalysed by adenylate kinase: BTO20_28170.
* Inositol 1-phosphate <=> myo-Inositol. Inositol 1-phosphate + H2O <=> myo-Inositol + Orthophosphate (R01185, EC 3.1.3.25). Catalysed by myo-inositol-1(or 4)-monophosphatase: BTO20_17875, BTO20_21335.
* myo-Inositol <=> 2,4,6/3,5-Pentahydroxycyclohexanone. myo-Inositol + NAD+ <=> 2,4,6/3,5-Pentahydroxycyclohexanone + NADH + H+ (R01183, EC 1.1.1.18). Catalysed by myo-inositol 2-dehydrogenase / D-chiro-inositol 1-dehydrogenase: BTO20_11765, BTO20_11830, BTO20_11850, BTO20_33410.
* 2,4,6/3,5-Pentahydroxycyclohexanone <=> 3D-3,5/4-Trihydroxycyclohexane-1,2-dione. 2,4,6/3,5-Pentahydroxycyclohexanone <=> 3D-3,5/4-Trihydroxycyclohexane-1,2-dione + H2O (R02782, EC 4.2.1.44). Catalysed by inosose dehydratase: BTO20_11770, BTO20_11845.
* 3D-3,5/4-Trihydroxycyclohexane-1,2-dione <=> 5-Deoxy-D-glucuronate. 3D-3,5/4-Trihydroxycyclohexane-1,2-dione + H2O <=> 5-Deoxy-D-glucuronate (R08603, EC 3.7.1.22). Catalysed by 3D-(3,5/4)-trihydroxycyclohexane-1,2-dione acylhydrolase (decyclizing): BTO20_11775.
* 5-Deoxy-D-glucuronate <=> 2-Deoxy-5-keto-D-gluconic acid (R08503, EC 5.3.1.30). Catalysed by 5-deoxy-glucuronate isomerase: BTO20_11780.
* 1-Phosphatidyl-D-myo-inositol <=> Phosphatidyl-myo-inositol monomannoside. GDP-D-mannose + 1-Phosphatidyl-D-myo-inositol <=> GDP + Phosphatidyl-myo-inositol monomannoside (R12038, EC 2.4.1.345). Catalysed by phosphatidyl-myo-inositol alpha-mannosyltransferase: BTO20_19335.
* Phosphatidyl-myo-inositol monomannoside <=> Triacylated phosphatidyl-myo-inositol monomannoside. Acyl-CoA + Phosphatidyl-myo-inositol monomannoside <=> CoA + Triacylated phosphatidyl-myo-inositol monomannoside (R12039, EC 2.3.1.265). Catalysed by phosphatidylinositol dimannoside acyltransferase: BTO20_19340.
* Triacylated phosphatidyl-myo-inositol monomannoside <=> Triacylated phosphatidyl-myo-inositol dimannoside. GDP-D-mannose + Triacylated phosphatidyl-myo-inositol monomannoside <=> GDP + Triacylated phosphatidyl-myo-inositol dimannoside (R12041, EC 2.4.1.346). Catalysed by phosphatidyl-myo-inositol dimannoside synthase: BTO20_13490.
* Triacylated phosphatidyl-myo-inositol dimannoside <=> Triacylated phosphatidyl-myo-inositol trimannoside. GDP-D-mannose + Triacylated phosphatidyl-myo-inositol dimannoside <=> GDP + Triacylated phosphatidyl-myo-inositol trimannoside (R11994, EC 2.4.1.-). Catalysed by alpha-1,6-mannosyltransferase: BTO20_16100.
* Phosphatidyl-myo-inositol monomannoside <=> Phosphatidyl-myo-inositol dimannoside. GDP-D-mannose + Phosphatidyl-myo-inositol monomannoside <=> GDP + Phosphatidyl-myo-inositol dimannoside (R12040, EC 2.4.1.346). Catalysed by phosphatidyl-myo-inositol dimannoside synthase: BTO20_13490.
* Phosphatidyl-myo-inositol dimannoside <=> Triacylated phosphatidyl-myo-inositol dimannoside. Acyl-CoA + Phosphatidyl-myo-inositol dimannoside <=> CoA + Triacylated phosphatidyl-myo-inositol dimannoside (R12042, EC 2.3.1.265). Catalysed by phosphatidylinositol dimannoside acyltransferase: BTO20_19340.
* Menaquinone <=> Menaquinol. Menaquinone + H+ + NADH <=> Menaquinol + NAD+ (R02964, EC 1.6.5.2). Catalysed by NAD(P)H dehydrogenase (quinone): BTO20_13940, BTO20_23495.
* 2-Polyprenyl-6-methoxy-1,4-benzoquinone <=> 2-Polyprenyl-3-methyl-6-methoxy-1,4-benzoquinone. 2-Polyprenyl-6-methoxy-1,4-benzoquinone + S-Adenosyl-L-methionine <=> 2-Polyprenyl-3-methyl-6-methoxy-1,4-benzoquinone + S-Adenosyl-L-homocysteine (R08774). Catalysed by demethylmenaquinone methyltransferase / 2-methoxy-6-polyprenyl-1,4-benzoquinol methylase: BTO20_05565.
* Links Ubiquinol and Ubiquinone. 2 Ubiquinol + Oxygen + 4 H+ <=> 2 Ubiquinone + 2 H2O + 4 H+ (R11325, EC 7.1.1.7). Catalysed by cytochrome bd ubiquinol oxidase subunit I: BTO20_17740; cytochrome bd ubiquinol oxidase subunit II: BTO20_17745.
* meso-2,6-Diaminoheptanedioate <=> UDP-N-acetylmuramoyl-L-alanyl-gamma-D-glutamyl-meso-2,6-diaminopimelate. ATP + UDP-N-acetylmuramoyl-L-alanyl-D-glutamate + meso-2,6-Diaminoheptanedioate <=> ADP + Orthophosphate + UDP-N-acetylmuramoyl-L-alanyl-gamma-D-glutamyl-meso-2,6-diaminopimelate (R02788, EC 6.3.2.13). Catalysed by UDP-N-acetylmuramoyl-L-alanyl-D-glutamate--2,6-diaminopimelate ligase: BTO20_13600.
* UDP-N-acetylmuramoyl-L-alanyl-gamma-D-glutamyl-meso-2,6-diaminopimelate <=> UDP-N-acetylmuramoyl-L-alanyl-D-glutamyl-6-carboxy-L-lysyl-D-alanyl-D-alanine. ATP + UDP-N-acetylmuramoyl-L-alanyl-gamma-D-glutamyl-meso-2,6-diaminopimelate + D-Alanyl-D-alanine <=> ADP + Orthophosphate + UDP-N-acetylmuramoyl-L-alanyl-D-glutamyl-6-carboxy-L-lysyl-D-alanyl-D-alanine (R04617, EC 6.3.2.10). Catalysed by UDP-N-acetylmuramoyl-tripeptide--D-alanyl-D-alanine ligase: BTO20_13605.
* UDP-N-acetylmuramoyl-L-alanyl-D-glutamyl-6-carboxy-L-lysyl-D-alanyl-D-alanine <=> Undecaprenyl-diphospho-N-acetylmuramoyl-L-alanyl-D-glutamyl-meso-2,6-diaminopimeloyl-D-alanyl-D-alanine. UDP-N-acetylmuramoyl-L-alanyl-D-glutamyl-6-carboxy-L-lysyl-D-alanyl-D-alanine + di-trans,poly-cis-Undecaprenyl phosphate <=> UMP + Undecaprenyl-diphospho-N-acetylmuramoyl-L-alanyl-D-glutamyl-meso-2,6-diaminopimeloyl-D-alanyl-D-alanine (R05630, EC 2.7.8.13). Catalysed by phospho-N-acetylmuramoyl-pentapeptide-transferase: BTO20_13610.
* Undecaprenyl-diphospho-N-acetylmuramoyl-L-alanyl-D-glutamyl-meso-2,6-diaminopimeloyl-D-alanyl-D-alanine <=> Undecaprenyl-diphospho-N-acetylmuramoyl-(N-acetylglucosamine)-L-alanyl-D-glutamyl-meso-2,6-diaminopimeloyl-D-alanyl-D-alanine. Undecaprenyl-diphospho-N-acetylmuramoyl-L-alanyl-D-glutamyl-meso-2,6-diaminopimeloyl-D-alanyl-D-alanine + UDP-N-acetyl-alpha-D-glucosamine <=> Undecaprenyl-diphospho-N-acetylmuramoyl-(N-acetylglucosamine)-L-alanyl-D-glutamyl-meso-2,6-diaminopimeloyl-D-alanyl-D-alanine + UDP (R05032, EC 2.4.1.227). Catalysed by UDP-N-acetylglucosamine--N-acetylmuramyl-(pentapeptide) pyrophosphoryl-undecaprenol N-acetylglucosamine transferase: BTO20_13625.
* UDP-glucose <=> D-Glucose 1-phosphate. UDP-glucose + H2O <=> UMP + D-Glucose 1-phosphate (R00287, EC 3.6.1.9). Catalysed by nucleoside triphosphate diphosphatase: BTO20_07655.
* Sucrose <=> D-Glucose + D-Fructose. Sucrose + H2O <=> D-Fructose + D-Glucose (R00801, EC 3.2.1.20). Catalysed by alpha-glucosidase: BTO20_11645.
* alpha,alpha-Trehalose <=> D-Glucose. alpha,alpha-Trehalose + H2O <=> 2 D-Glucose (R00010, EC 3.2.1.28). Catalysed by alpha,alpha-trehalase: BTO20_12260.
* UDP-glucose <=> alpha,alpha'-Trehalose 6-phosphate. UDP-glucose + alpha-D-Glucose 6-phosphate <=> UDP + alpha,alpha'-Trehalose 6-phosphate (R02737, EC 2.4.1.15). Catalysed by trehalose 6-phosphate synthase: BTO20_30975.
* alpha,alpha'-Trehalose 6-phosphate <=> alpha,alpha-Trehalose. alpha,alpha'-Trehalose 6-phosphate + H2O <=> alpha,alpha-Trehalose + Orthophosphate (R02778, EC 3.1.3.12). Catalysed by trehalose 6-phosphate phosphatase: BTO20_04350.
* Cellobiose <=> D-Glucose. Cellobiose + H2O <=> 2 D-Glucose (R00306, EC 3.2.1.21). Catalysed by beta-glucosidase: BTO20_22825.
* Cellulose <=> Cellodextrin. Cellulose + H2O <=> Cellulose + Cellodextrin (R11307, EC 3.2.1.4). Catalysed by endoglucanase: BTO20_12735.
* Cellodextrin <=> Cellobiose. Cellodextrin + (n-2) H2O <=> (n-2) D-Glucose + Cellobiose (R02887, EC 3.2.1.21). Catalysed by beta-glucosidase: BTO20_22825.
* Cellodextrin <=> Cellobiose (R11308, EC 3.2.1.4). Catalysed by endoglucanase: BTO20_12735.
* beta-D-Glucoside <=> D-Glucose. beta-D-Glucoside + H2O <=> D-Glucose + ROH (R03527, EC 3.2.1.21). Catalysed by beta-glucosidase: BTO20_22825.
* D-Glucuronolactone <=> D-Glucarate. D-Glucuronolactone + NAD+ + 2 H2O <=> D-Glucarate + NADH + H+ (R02957, EC 1.2.1.3). Catalysed by aldehyde dehydrogenase (NAD+): BTO20_10710, BTO20_10765, BTO20_22835, BTO20_24130, BTO20_30810, BTO20_32230, BTO20_34820.
* 2,5-Dioxopentanoate <=> 2-Oxoglutarate. 2,5-Dioxopentanoate + NAD+ + H2O <=> 2-Oxoglutarate + NADH + H+ (R11768, EC 1.2.1.-). Catalysed by alpha-ketoglutaric semialdehyde dehydrogenase: BTO20_08930.
* L-Xylulose <=> L-Xylulose 1-phosphate. ATP + L-Xylulose <=> ADP + L-Xylulose 1-phosphate (R01902, EC 2.7.1.5). Catalysed by rhamnulokinase: BTO20_33220.
* O-Succinyl-L-homoserine <=> 2-Oxobutanoate. O-Succinyl-L-homoserine + H2O <=> 2-Oxobutanoate + Succinate + Ammonia (R00999, EC 2.5.1.48). Catalysed by cystathionine gamma-synthase: BTO20_08170.
* O-Succinyl-L-homoserine <=> L-Homocysteine. O-Succinyl-L-homoserine + Hydrogen sulfide <=> L-Homocysteine + Succinate (R01288, EC 2.5.1.48, 2.5.1.-). Catalysed by cystathionine gamma-synthase: BTO20_08170; O-succinylhomoserine sulfhydrylase: BTO20_32150.
* Toluate <=> cis-1,2-Dihydroxy-4-methylcyclohexa-3,5-diene-1-carboxylate. Toluate + Oxygen + NADPH + H+ <=> cis-1,2-Dihydroxy-4-methylcyclohexa-3,5-diene-1-carboxylate + NADP+ (R05291, EC 1.14.12.-). Catalysed by benzoate/toluate 1,2-dioxygenase subunit alpha: BTO20_25635; benzoate/toluate 1,2-dioxygenase subunit beta: BTO20_25640; benzoate/toluate 1,2-dioxygenase reductase component: BTO20_25645.
* Indole-3-acetaldehyde <=> Indole-3-acetate. Indole-3-acetaldehyde + NAD+ + H2O <=> Indole-3-acetate + NADH + H+ (R02678, EC 1.2.1.3). Catalysed by aldehyde dehydrogenase (NAD+): BTO20_10710, BTO20_10765, BTO20_22835, BTO20_24130, BTO20_30810, BTO20_32230, BTO20_34820.
* (Indol-3-yl)acetamide <=> Indole-3-acetate. (Indol-3-yl)acetamide + H2O <=> Indole-3-acetate + Ammonia (R03096, EC 3.5.1.4). Catalysed by amidase: BTO20_00320, BTO20_12430, BTO20_22895, BTO20_25125, BTO20_26885, amiE, BTO20_36110.
* 3-Oxoadipate <=> 2-Maleylacetate. 3-Oxoadipate + NAD+ <=> 2-Maleylacetate + NADH + H+ (R02988, EC 1.3.1.32). Catalysed by maleylacetate reductase: BTO20_24035.
* 3-Oxoadipate <=> 2-Maleylacetate. 3-Oxoadipate + NADP+ <=> 2-Maleylacetate + NADPH + H+ (R02989, EC 1.3.1.32). Catalysed by maleylacetate reductase: BTO20_24035.
* 3,4-Dihydroxyphenylacetaldehyde <=> 3,4-Dihydroxyphenylacetate. 3,4-Dihydroxyphenylacetaldehyde + NAD+ + H2O <=> 3,4-Dihydroxyphenylacetate + NADH + H+ (R03300, EC 1.2.1.39). Catalysed by phenylacetaldehyde dehydrogenase: BTO20_25510, BTO20_25715, BTO20_29525, BTO20_37260, BTO20_38210.
* 3-Hydroxyanthranilate <=> Cinnavalininate. 2 3-Hydroxyanthranilate + 4 Oxygen <=> Cinnavalininate + 2 Superoxide + 2 Hydrogen peroxide + 2 H+ (R02670, EC 1.11.1.21, 1.11.1.6). Catalysed by catalase: BTO20_07450, katE (BTO20_26400), BTO20_33615; catalase-peroxidase: BTO20_02385, BTO20_29785, BTO20_32400.
* Nicotinate D-ribonucleotide <=> Nicotinate. Nicotinate D-ribonucleotide + Diphosphate + ADP + Orthophosphate <=> Nicotinate + 5-Phospho-alpha-D-ribose 1-diphosphate + ATP + H2O + H+ (R01724, EC 6.3.4.21). Catalysed by nicotinate phosphoribosyltransferase: BTO20_09995.
* Nicotinate <=> Nicotinamide. Nicotinamide + H2O <=> Nicotinate + Ammonia (R01268, EC 3.5.1.19). Catalysed by nicotinamidase/pyrazinamidase: BTO20_01800.
* Nicotinate D-ribonucleotide <=> Deamino-NAD+. Deamino-NAD+ + H2O <=> AMP + Nicotinate D-ribonucleotide (R03004, EC 3.6.1.22, 3.6.1.9). Catalysed by NAD+ diphosphatase: BTO20_25370; nucleoside triphosphate diphosphatase: BTO20_07655.
* Nicotinate D-ribonucleotide <=> Nicotinate D-ribonucleoside. Nicotinate D-ribonucleotide + H2O <=> Nicotinate D-ribonucleoside + Orthophosphate (R03346, EC 3.1.3.5). Catalysed by 5'-nucleotidase: BTO20_23100; 5'/3'-nucleotidase: BTO20_03515.
* Nicotinate D-ribonucleoside <=> Nicotinate. Nicotinate D-ribonucleoside + Orthophosphate <=> Nicotinate + alpha-D-Ribose 1-phosphate + H+ (R02295, EC 2.4.2.1). Catalysed by purine-nucleoside phosphorylase: BTO20_26820.
* NAD+ <=> NADP+. ATP + NAD+ <=> ADP + NADP+ (R00104, EC 2.7.1.23). Catalysed by NAD+ kinase: BTO20_14645.
* NAD+ <=> NADP+. NADPH + NAD+ <=> NADP+ + NADH (R00112, EC 1.6.1.1). Catalysed by NAD(P) transhydrogenase: BTO20_21910.
* NAD+ <=> Nicotinamide. NAD+ + Histone N6-acetyl-L-lysine + H2O <=> Nicotinamide + Histone-L-lysine + O-Acetyl-ADP-ribose + H+ (R10633, EC 2.3.1.286). Catalysed by NAD-dependent protein deacetylase/lipoamidase: BTO20_08635.
* NAD+ <=> Nicotinamide. NAD+ + Protein N6-acetyl-L-lysine + H2O <=> Nicotinamide + Protein lysine + O-Acetyl-ADP-ribose + H+ (R10634, EC 2.3.1.286). Catalysed by NAD-dependent protein deacetylase/lipoamidase: BTO20_08635.
* NAD+ <=> NADP+. NADPH + NAD+ + H+ <=> NADP+ + NADH + H+ (R13176, EC 7.1.1.1). Catalysed by proton-translocating NAD(P)+ transhydrogenase subunit alpha: BTO20_35635; proton-translocating NAD(P)+ transhydrogenase subunit beta: BTO20_35640.
* dGDP <=> dGMP. ATP + dGMP <=> ADP + dGDP (R02090, EC 2.7.4.8). Catalysed by guanylate kinase: BTO20_18735.
* dCDP <=> dCMP. ATP + dCMP <=> ADP + dCDP (R01665, EC 2.7.4.25). Catalysed by CMP/dCMP kinase: BTO20_14780.
* Links Enzyme N6-(lipoyl)lysine + 4-Methyl-2-oxopentanoate and [Dihydrolipoyllysine-residue (2-methylpropanoyl)transferase] S-(3-methylbutanoyl)dihydrolipoyllysine. 4-Methyl-2-oxopentanoate + Enzyme N6-(lipoyl)lysine <=> [Dihydrolipoyllysine-residue (2-methylpropanoyl)transferase] S-(3-methylbutanoyl)dihydrolipoyllysine + CO2 (R01702, EC 1.2.4.4). Catalysed by 2-oxoisovalerate dehydrogenase E1 component subunit alpha: BTO20_11095; 2-oxoisovalerate dehydrogenase E1 component subunit beta: BTO20_11100; 2-oxoisovalerate dehydrogenase E1 component: BTO20_23020.
* L-Alanine <=> Pyruvate. L-Alanine + NAD+ + H2O <=> Pyruvate + Ammonia + NADH + H+ (R00396, EC 1.4.1.1). Catalysed by alanine dehydrogenase: BTO20_22390.
* L-Alanine <=> D-Alanine (R00401, EC 5.1.1.1). Catalysed by alanine racemase: BTO20_27590.
